Valine, leucine and isoleucine degradation in Sulfolobus islandicus LAL14/1
Subsystem of Path2Models BMID000000142556, a genome-scale metabolic model of Sulfolobus islandicus LAL14/1. It holds 9 reactions and 28 genes.
The model assigns no subsystems; reactions are grouped by the KEGG pathway of their KEGG reaction, so a group may be only a fragment of its pathway. Arrows are two-way because the pipeline did not curate directions.

reaction | equation | compartment | EC | gene rule | PMID
MNXR2982_i: acetyl-CoA:acetoacetyl-CoA C-acetyltransferase (thioester-hydrolysing, carboxymethyl-forming) | H(+) + CoA + (3S)-3-hydroxy-3-methylglutaryl-CoA(5-) <=> acetoacetyl-CoA(4-) + H2O + acetyl-CoA(4-) | intracellular | 2.3.3.10, 4.1.3.5 | SIL_RS07355 | -
MNXR341_i: Acetyl-CoA:acetyl-CoA C-acetyltransferase | CoA + acetoacetyl-CoA(4-) <=> 2 acetyl-CoA(4-) | intracellular | 2.3.1.16, 2.3.1.9 | SIL_RS00820 or SIL_RS01390 or SIL_RS03755 or SIL_RS03760 or SIL_RS11510 or SIL_RS12695 | -
MNXR3604_i: (R)-Methylmalonyl-CoA CoA-carbonylmutase | succinyl-CoA(5-) <=> (R)-methylmalonyl-CoA(5-) | intracellular | 5.4.99.2 | SIL_RS00375 or SIL_RS01030 | -
MNXR3601_i: Methylmalonyl-CoA epimerase | (R)-methylmalonyl-CoA(5-) <=> (S)-methylmalonyl-CoA(5-) | intracellular | 5.1.99.1 | mce | -
MNXR60447_i: R07603 | 2 H(+) + (S)-3-methyl-2-oxovalerate + Thiamine diphosphate <=> CO(2) + 2-Methyl-1-hydroxybutyl-TPP | intracellular | 1.2.4.4 | SIL_RS04910 or SIL_RS12990 | -
MNXR60448_i: R07604 | H(+) + [Dihydrolipoyllysine-residue (2-methylpropanoyl)transferase] S-(2-methylbutanoyl)dihydrolipoyllysine + Thiamine diphosphate <=> 2-Methyl-1-hydroxybutyl-TPP + Enzyme N6-(lipoyl)lysine | intracellular | 1.2.4.4 | SIL_RS04910 or SIL_RS12990 | -
MNXR60456_i: enzyme N6-(dihydrolipoyl)lysine:NAD+ oxidoreductase | H(+) + NADH(2-) + Enzyme N6-(lipoyl)lysine <=> dihydrolipoylprotein + NAD(+) | intracellular | 1.8.1.4 | SIL_RS04910 or SIL_RS12990 or SIL_RS11735 or SIL_RS11740 or SIL_RS11950 or SIL_RS11955 or SIL_RS01620 or SIL_RS01625 or SIL_RS01630 or SIL_RS01750 or SIL_RS01755 or SIL_RS01760 or SIL_RS01765 or SIL_RS12065 or SIL_RS12070 or SIL_RS12075 or porB | -
MNXR59455_i: (S)-2-methylbutanoyl-CoA:enzyme N6-(dihydrolipoyl)lysine S-(2-methylbutanoyl)transferase | dihydrolipoylprotein + 2-methylbutanoyl-CoA <=> CoA + [Dihydrolipoyllysine-residue (2-methylpropanoyl)transferase] S-(2-methylbutanoyl)dihydrolipoyllysine | intracellular | 2.3.1.168 | SIL_RS04910 or SIL_RS12990 | -
MNXR15472_i: (S)-Methylmalonate semialdehyde:NAD+ oxidoreductase | H2O + NAD(+) + (S)-methylmalonate semialdehyde <=> 2 H(+) + NADH(2-) + methylmalonate(2-) | intracellular | 1.2.1.3 | aldhT | -